Glutamate metabolism in Escherichia coli DEC3B
Subsystem of AGORA2 Escherichia coli DEC3B, a genome-scale metabolic model of Escherichia coli DEC3B, version 2.01. It holds 12 reactions and 19 genes.

1. D-Glutamate hydro-lyase (cyclizing)
   D-Glutamate <-> 5-Oxo-D-proline + H2O  (cytosol)
   Genes: BE79_RS24570

2. glutamate racemase, EC 5.1.1.3
   D-Glutamate <-> L-glutamate  (cytosol)
   Genes: 868144.3.5064.peg
   MetaNetX MNXR31606

3. 4-aminobutyrate transaminase, EC 2.6.1.19
   4-Aminobutanoate + 2-Oxoglutarate <-> L-glutamate + Succinic semialdehyde  (cytosol)
   Genes: BE79_RS09280 or BE79_RS15415
   MetaNetX MNXR30569

4. L-Alanine Transaminase, EC 2.6.1.2
   2-Oxoglutarate + L-alanine <-> L-glutamate + Pyruvate  (cytosol)
   Genes: 868144.3.3228.peg
   Rhea 19456; KEGG R00258; MetaNetX MNXR95698

5. ATP:L-glutamate 1-phosphotransferase
   ATP + L-glutamate + H+ <-> ADP + L-Glutamyl 1-phosphate  (cytosol)
   Genes: BE79_RS07925 or WP_001301560.1

6. Glutamine Synthetase, EC 6.3.1.2
   ATP + L-glutamate + Ammonium -> ADP + L-glutamine + H+ + phosphate  (cytosol)
   Genes: 868144.3.4946_18.peg
   Rhea 16172; KEGG R00253; MetaNetX MNXR100024

7. glutaminase, EC 1.4.1.13, 1.4.7.1, 3.5.1.2, 3.5.1.38, 4.3.3.6, 6.3.4.2, 6.3.5.2, 6.3.5.4, 6.3.5.5
   L-glutamine + H2O -> L-glutamate + Ammonium  (cytosol)
   Genes: 868144.3.1945.peg or 868144.3.399.peg
   Rhea 15892; KEGG R00256; MetaNetX MNXR100030

8. Glutamate Decarboxylase, EC 4.1.1.15
   L-glutamate + H+ -> 4-Aminobutanoate + CO2  (cytosol)
   Genes: BE79_RS16265 or (WP_001295380.1 or WP_000978640.1)
   Rhea 17788; KEGG R00261; MetaNetX MNXR95942

9. L-Glutamate:NADP+ oxidoreductase (transaminating), EC 1.4.1.13
   2 L-glutamate + NADP+ <-> 2-Oxoglutarate + L-glutamine + H+ + NADPH  (cytosol)
   Genes: (BE79_RS24625 or BE79_RS06515) and BE79_RS06520
   MetaNetX MNXR31609

10. glutamate synthase (NADH2), EC 1.4.1.13
   2-Oxoglutarate + L-glutamine + H+ + NADH -> 2 L-glutamate + NAD+  (cytosol)
   Genes: 868144.3.4199_1.peg or 868144.3.4200_2.peg
   MetaNetX MNXR31608

11. 1-pyrroline-5-carboxylate dehydrogenase, EC 1.5.1.12
   1-Pyrroline-5-carboxylate + 2 H2O + NAD+ -> L-glutamate + H+ + NADH  (cytosol)
   Genes: BE79_RS18955
   MetaNetX MNXR69619

12. 1-pyrroline-5-carboxylate dehydrogenase, EC 1.5.1.12
   L-Glutamate 5-semialdehyde + H2O + NAD+ -> L-glutamate + 2 H+ + NADH  (cytosol)
   Genes: BE79_RS18955
   MetaNetX MNXR32297